Alkane metabolism in Yarrowia lipolytica
Subsystem of v4.1.2 (JBiaggi/GECKO), a genome-scale metabolic model of Yarrowia lipolytica. It holds 82 reactions and 13 genes.

1. alkane oxidase (C10)
   decane + 40.6087 prot_Q6C4K6 + H+ + NADPH + oxygen => decanol + H2O + NADP(+)  (cytoplasm)
   Genes: YALI0E25982g
   Note: Manual curation from iYali4

2. long-chain alcohol dehydrogenase (C10)
   decanol + 0.127111 prot_Q6C297 + H2O + 2 NAD => decanal + 2 H+ + 2 NADH  (cytoplasm)
   Genes: YALI0F09603g
   Note: Manual curation from iYali4

3. long-chain alcohol dehydrogenase (C10) (reversible)
   decanal + 0.32533 prot_Q6C297 + 2 H+ + 2 NADH => decanol + H2O + 2 NAD  (cytoplasm)
   Genes: YALI0F09603g
   Note: Manual curation from iYali4

4. long-chain alcohol dehydrogenase (C10)
   decanol + 0.00294667 prot_Q6C7T0 + H2O + 2 NAD => decanal + 2 H+ + 2 NADH  (cytoplasm)
   Genes: YALI0D25630g
   Note: Manual curation from iYali4

5. long-chain alcohol dehydrogenase (C10) (reversible)
   decanal + 0.00626569 prot_Q6C7T0 + 2 H+ + 2 NADH => decanol + H2O + 2 NAD  (cytoplasm)
   Genes: YALI0D25630g
   Note: Manual curation from iYali4

6. long-chain alcohol dehydrogenase (C10)
   decanol + H2O + 2 NAD => decanal + 2 H+ + 2 NADH  (cytoplasm)
   Genes: YALI0E07787g
   Note: Manual curation from iYali4

7. long-chain alcohol dehydrogenase (C10) (reversible)
   decanal + 2 H+ + 2 NADH => decanol + H2O + 2 NAD  (cytoplasm)
   Genes: YALI0E07787g
   Note: Manual curation from iYali4

8. long-chain alcohol dehydrogenase (C10)
   decanol + 0.00294087 prot_Q6CGT5 + H2O + 2 NAD => decanal + 2 H+ + 2 NADH  (cytoplasm)
   Genes: YALI0A16379g
   Note: Manual curation from iYali4

9. long-chain alcohol dehydrogenase (C10) (reversible)
   decanal + 0.00625338 prot_Q6CGT5 + 2 H+ + 2 NADH => decanol + H2O + 2 NAD  (cytoplasm)
   Genes: YALI0A16379g
   Note: Manual curation from iYali4

10. long-chain alcohol dehydrogenase (C10)
   decanol + 345.387 prot_Q6C5R5 + H2O + 2 NAD => decanal + 2 H+ + 2 NADH  (cytoplasm)
   Genes: YALI0E15818g
   Note: Manual curation from iYali4

11. long-chain alcohol dehydrogenase (C10) (reversible)
   decanal + 345.387 prot_Q6C5R5 + 2 H+ + 2 NADH => decanol + H2O + 2 NAD  (cytoplasm)
   Genes: YALI0E15818g
   Note: Manual curation from iYali4

12. long-chain alcohol dehydrogenase (C10)
   decanol + 15.3726 prot_Q6CAJ7 + H2O + 2 NAD => decanal + 2 H+ + 2 NADH  (cytoplasm)
   Genes: YALI0D02167g
   Note: Manual curation from iYali4

13. long-chain alcohol dehydrogenase (C10) (reversible)
   decanal + 4.73675 prot_Q6CAJ7 + 2 H+ + 2 NADH => decanol + H2O + 2 NAD  (cytoplasm)
   Genes: YALI0D02167g
   Note: Manual curation from iYali4

14. long-chain alcohol dehydrogenase (C10)
   decanol + 0.00293571 prot_Q6CGX5 + H2O + 2 NAD => decanal + 2 H+ + 2 NADH  (cytoplasm)
   Genes: YALI0A15147g
   Note: Manual curation from iYali4

15. long-chain alcohol dehydrogenase (C10) (reversible)
   decanal + 0.00624241 prot_Q6CGX5 + 2 H+ + 2 NADH => decanol + H2O + 2 NAD  (cytoplasm)
   Genes: YALI0A15147g
   Note: Manual curation from iYali4

16. long-chain alcohol dehydrogenase (C10)
   decanol + 0.00298048 prot_Q6C6P0 + H2O + 2 NAD => decanal + 2 H+ + 2 NADH  (cytoplasm)
   Genes: YALI0E07766g
   Note: Manual curation from iYali4

17. long-chain alcohol dehydrogenase (C10) (reversible)
   decanal + 0.00633759 prot_Q6C6P0 + 2 H+ + 2 NADH => decanol + H2O + 2 NAD  (cytoplasm)
   Genes: YALI0E07766g
   Note: Manual curation from iYali4

18. long-chain alcohol oxidase (C10), EC 1.1.3.20
   decanol + 0.312884 prot_Q6CEP8 + oxygen => decanal + hydrogen peroxide  (cytoplasm)
   Genes: YALI0B14014g
   Note: Manual curation from iYali4

19. long-chain aldehyde dehydrogenase (C10), EC 1.2.1.48
   decanal + 0.127111 prot_Q6C297 + H2O + NAD => decanoate + 2 H+ + NADH  (cytoplasm)
   Genes: YALI0F09603g
   Note: Manual curation from iYali4

20. long-chain aldehyde dehydrogenase (C10), EC 1.2.1.48
   decanal + 0.00294667 prot_Q6C7T0 + H2O + NAD => decanoate + 2 H+ + NADH  (cytoplasm)
   Genes: YALI0D25630g
   Note: Manual curation from iYali4

21. long-chain aldehyde dehydrogenase (C10), EC 1.2.1.48
   decanal + H2O + NAD => decanoate + 2 H+ + NADH  (cytoplasm)
   Genes: YALI0E07787g
   Note: Manual curation from iYali4

22. long-chain aldehyde dehydrogenase (C10), EC 1.2.1.48
   decanal + 0.00294087 prot_Q6CGT5 + H2O + NAD => decanoate + 2 H+ + NADH  (cytoplasm)
   Genes: YALI0A16379g
   Note: Manual curation from iYali4

23. long-chain aldehyde dehydrogenase (C10), EC 1.2.1.48
   decanal + 345.387 prot_Q6C5R5 + H2O + NAD => decanoate + 2 H+ + NADH  (cytoplasm)
   Genes: YALI0E15818g
   Note: Manual curation from iYali4

24. long-chain aldehyde dehydrogenase (C10), EC 1.2.1.48
   decanal + 4.73675 prot_Q6CAJ7 + H2O + NAD => decanoate + 2 H+ + NADH  (cytoplasm)
   Genes: YALI0D02167g
   Note: Manual curation from iYali4

25. long-chain aldehyde dehydrogenase (C10), EC 1.2.1.48
   decanal + 0.00293571 prot_Q6CGX5 + H2O + NAD => decanoate + 2 H+ + NADH  (cytoplasm)
   Genes: YALI0A15147g
   Note: Manual curation from iYali4

26. long-chain aldehyde dehydrogenase (C10), EC 1.2.1.48
   decanal + 0.00298048 prot_Q6C6P0 + H2O + NAD => decanoate + 2 H+ + NADH  (cytoplasm)
   Genes: YALI0E07766g
   Note: Manual curation from iYali4

27. long-chain aldehyde dehydrogenase (C16), EC 1.2.1.48
   decanal + 0.127111 prot_Q6C297 + H2O + NAD => decanoate + 2 H+ + NADH  (cytoplasm)
   Genes: YALI0F09603g
   Note: Manual curation from iYali4

28. long-chain aldehyde dehydrogenase (C16), EC 1.2.1.48
   decanal + 0.00294667 prot_Q6C7T0 + H2O + NAD => decanoate + 2 H+ + NADH  (cytoplasm)
   Genes: YALI0D25630g
   Note: Manual curation from iYali4

29. long-chain aldehyde dehydrogenase (C16), EC 1.2.1.48
   decanal + H2O + NAD => decanoate + 2 H+ + NADH  (cytoplasm)
   Genes: YALI0E07787g
   Note: Manual curation from iYali4

30. long-chain aldehyde dehydrogenase (C16), EC 1.2.1.48
   decanal + 0.00294087 prot_Q6CGT5 + H2O + NAD => decanoate + 2 H+ + NADH  (cytoplasm)
   Genes: YALI0A16379g
   Note: Manual curation from iYali4

31. long-chain aldehyde dehydrogenase (C16), EC 1.2.1.48
   decanal + 345.387 prot_Q6C5R5 + H2O + NAD => decanoate + 2 H+ + NADH  (cytoplasm)
   Genes: YALI0E15818g
   Note: Manual curation from iYali4

32. long-chain aldehyde dehydrogenase (C16), EC 1.2.1.48
   decanal + 4.73675 prot_Q6CAJ7 + H2O + NAD => decanoate + 2 H+ + NADH  (cytoplasm)
   Genes: YALI0D02167g
   Note: Manual curation from iYali4

33. long-chain aldehyde dehydrogenase (C16), EC 1.2.1.48
   decanal + 0.00293571 prot_Q6CGX5 + H2O + NAD => decanoate + 2 H+ + NADH  (cytoplasm)
   Genes: YALI0A15147g
   Note: Manual curation from iYali4

34. long-chain aldehyde dehydrogenase (C16), EC 1.2.1.48
   decanal + 0.00298048 prot_Q6C6P0 + H2O + NAD => decanoate + 2 H+ + NADH  (cytoplasm)
   Genes: YALI0E07766g
   Note: Manual curation from iYali4

35. alkane oxidase (C10)
   decane + 2.26732 prot_F2Z6H3 + H+ + NADPH + oxygen => decanol + H2O + NADP(+)  (cytoplasm)
   Genes: YALI0B13816g
   Note: Manual curation from iYali4

36. alkane oxidase (C12)
   dodecane + 146.972 prot_F2Z623 + H+ + NADPH + oxygen => dodecanol + H2O + NADP(+)  (cytoplasm)
   Genes: YALI0B01848g
   Note: Manual curation from iYali4

37. long-chain alcohol dehydrogenase (C12)
   dodecanol + 0.127111 prot_Q6C297 + H2O + 2 NAD => dodecanal + 2 H+ + 2 NADH  (cytoplasm)
   Genes: YALI0F09603g
   Note: Manual curation from iYali4

38. long-chain alcohol dehydrogenase (C12) (reversible)
   dodecanal + 0.32533 prot_Q6C297 + 2 H+ + 2 NADH => dodecanol + H2O + 2 NAD  (cytoplasm)
   Genes: YALI0F09603g
   Note: Manual curation from iYali4

39. long-chain alcohol dehydrogenase (C12)
   dodecanol + 0.00294667 prot_Q6C7T0 + H2O + 2 NAD => dodecanal + 2 H+ + 2 NADH  (cytoplasm)
   Genes: YALI0D25630g
   Note: Manual curation from iYali4

40. long-chain alcohol dehydrogenase (C12) (reversible)
   dodecanal + 0.00626569 prot_Q6C7T0 + 2 H+ + 2 NADH => dodecanol + H2O + 2 NAD  (cytoplasm)
   Genes: YALI0D25630g
   Note: Manual curation from iYali4

41. long-chain alcohol dehydrogenase (C12)
   dodecanol + H2O + 2 NAD => dodecanal + 2 H+ + 2 NADH  (cytoplasm)
   Genes: YALI0E07787g
   Note: Manual curation from iYali4

42. long-chain alcohol dehydrogenase (C12) (reversible)
   dodecanal + 2 H+ + 2 NADH => dodecanol + H2O + 2 NAD  (cytoplasm)
   Genes: YALI0E07787g
   Note: Manual curation from iYali4

43. long-chain alcohol dehydrogenase (C12)
   dodecanol + 0.00294087 prot_Q6CGT5 + H2O + 2 NAD => dodecanal + 2 H+ + 2 NADH  (cytoplasm)
   Genes: YALI0A16379g
   Note: Manual curation from iYali4

44. long-chain alcohol dehydrogenase (C12) (reversible)
   dodecanal + 0.00625338 prot_Q6CGT5 + 2 H+ + 2 NADH => dodecanol + H2O + 2 NAD  (cytoplasm)
   Genes: YALI0A16379g
   Note: Manual curation from iYali4

45. long-chain alcohol dehydrogenase (C12)
   dodecanol + 345.387 prot_Q6C5R5 + H2O + 2 NAD => dodecanal + 2 H+ + 2 NADH  (cytoplasm)
   Genes: YALI0E15818g
   Note: Manual curation from iYali4

46. long-chain alcohol dehydrogenase (C12) (reversible)
   dodecanal + 345.387 prot_Q6C5R5 + 2 H+ + 2 NADH => dodecanol + H2O + 2 NAD  (cytoplasm)
   Genes: YALI0E15818g
   Note: Manual curation from iYali4

47. long-chain alcohol dehydrogenase (C12)
   dodecanol + 15.5341 prot_Q6CAJ7 + H2O + 2 NAD => dodecanal + 2 H+ + 2 NADH  (cytoplasm)
   Genes: YALI0D02167g
   Note: Manual curation from iYali4

48. long-chain alcohol dehydrogenase (C12) (reversible)
   dodecanal + 4.95526 prot_Q6CAJ7 + 2 H+ + 2 NADH => dodecanol + H2O + 2 NAD  (cytoplasm)
   Genes: YALI0D02167g
   Note: Manual curation from iYali4

49. long-chain alcohol dehydrogenase (C12)
   dodecanol + 0.00293571 prot_Q6CGX5 + H2O + 2 NAD => dodecanal + 2 H+ + 2 NADH  (cytoplasm)
   Genes: YALI0A15147g
   Note: Manual curation from iYali4

50. long-chain alcohol dehydrogenase (C12) (reversible)
   dodecanal + 0.00624241 prot_Q6CGX5 + 2 H+ + 2 NADH => dodecanol + H2O + 2 NAD  (cytoplasm)
   Genes: YALI0A15147g
   Note: Manual curation from iYali4

51. long-chain alcohol dehydrogenase (C12)
   dodecanol + 0.00298048 prot_Q6C6P0 + H2O + 2 NAD => dodecanal + 2 H+ + 2 NADH  (cytoplasm)
   Genes: YALI0E07766g
   Note: Manual curation from iYali4

52. long-chain alcohol dehydrogenase (C12) (reversible)
   dodecanal + 0.00633759 prot_Q6C6P0 + 2 H+ + 2 NADH => dodecanol + H2O + 2 NAD  (cytoplasm)
   Genes: YALI0E07766g
   Note: Manual curation from iYali4

53. long-chain alcohol oxidase (C12), EC 1.1.3.20
   dodecanol + 0.312884 prot_Q6CEP8 + oxygen => dodecanal + hydrogen peroxide  (cytoplasm)
   Genes: YALI0B14014g
   Note: Manual curation from iYali4

54. long-chain aldehyde dehydrogenase (C12), EC 1.2.1.48
   dodecanal + 0.127111 prot_Q6C297 + H2O + NAD => decanoate + 2 H+ + NADH  (cytoplasm)
   Genes: YALI0F09603g
   Note: Manual curation from iYali4

55. long-chain aldehyde dehydrogenase (C12), EC 1.2.1.48
   dodecanal + 0.00294667 prot_Q6C7T0 + H2O + NAD => decanoate + 2 H+ + NADH  (cytoplasm)
   Genes: YALI0D25630g
   Note: Manual curation from iYali4

56. long-chain aldehyde dehydrogenase (C12), EC 1.2.1.48
   dodecanal + H2O + NAD => decanoate + 2 H+ + NADH  (cytoplasm)
   Genes: YALI0E07787g
   Note: Manual curation from iYali4

57. long-chain aldehyde dehydrogenase (C12), EC 1.2.1.48
   dodecanal + 0.00294087 prot_Q6CGT5 + H2O + NAD => decanoate + 2 H+ + NADH  (cytoplasm)
   Genes: YALI0A16379g
   Note: Manual curation from iYali4

58. long-chain aldehyde dehydrogenase (C12), EC 1.2.1.48
   dodecanal + 345.387 prot_Q6C5R5 + H2O + NAD => decanoate + 2 H+ + NADH  (cytoplasm)
   Genes: YALI0E15818g
   Note: Manual curation from iYali4

59. long-chain aldehyde dehydrogenase (C12), EC 1.2.1.48
   dodecanal + 4.95526 prot_Q6CAJ7 + H2O + NAD => decanoate + 2 H+ + NADH  (cytoplasm)
   Genes: YALI0D02167g
   Note: Manual curation from iYali4

60. long-chain aldehyde dehydrogenase (C12), EC 1.2.1.48
   dodecanal + 0.00293571 prot_Q6CGX5 + H2O + NAD => decanoate + 2 H+ + NADH  (cytoplasm)
   Genes: YALI0A15147g
   Note: Manual curation from iYali4

61. long-chain aldehyde dehydrogenase (C12), EC 1.2.1.48
   dodecanal + 0.00298048 prot_Q6C6P0 + H2O + NAD => decanoate + 2 H+ + NADH  (cytoplasm)
   Genes: YALI0E07766g
   Note: Manual curation from iYali4

62. alkane oxidase (C12)
   dodecane + 2.25442 prot_F2Z6H3 + H+ + NADPH + oxygen => dodecanol + H2O + NADP(+)  (cytoplasm)
   Genes: YALI0B13816g
   Note: Manual curation from iYali4

63. alkane oxidase (C16)
   hexadecane + 155.979 prot_F2Z623 + H+ + NADPH + oxygen => hexadecanol + H2O + NADP(+)  (cytoplasm)
   Genes: YALI0B01848g
   Note: Manual curation from iYali4

64. long-chain alcohol dehydrogenase (C16)
   hexadecanol + 0.127111 prot_Q6C297 + H2O + 2 NAD => hexadecanal + 2 H+ + 2 NADH  (cytoplasm)
   Genes: YALI0F09603g
   Note: Manual curation from iYali4

65. long-chain alcohol dehydrogenase (C16) (reversible)
   hexadecanal + 0.32533 prot_Q6C297 + 2 H+ + 2 NADH => hexadecanol + H2O + 2 NAD  (cytoplasm)
   Genes: YALI0F09603g
   Note: Manual curation from iYali4

66. long-chain alcohol dehydrogenase (C16)
   hexadecanol + 0.00294667 prot_Q6C7T0 + H2O + 2 NAD => hexadecanal + 2 H+ + 2 NADH  (cytoplasm)
   Genes: YALI0D25630g
   Note: Manual curation from iYali4

67. long-chain alcohol dehydrogenase (C16) (reversible)
   hexadecanal + 0.00626569 prot_Q6C7T0 + 2 H+ + 2 NADH => hexadecanol + H2O + 2 NAD  (cytoplasm)
   Genes: YALI0D25630g
   Note: Manual curation from iYali4

68. long-chain alcohol dehydrogenase (C16)
   hexadecanol + H2O + 2 NAD => hexadecanal + 2 H+ + 2 NADH  (cytoplasm)
   Genes: YALI0E07787g
   Note: Manual curation from iYali4

69. long-chain alcohol dehydrogenase (C16) (reversible)
   hexadecanal + 2 H+ + 2 NADH => hexadecanol + H2O + 2 NAD  (cytoplasm)
   Genes: YALI0E07787g
   Note: Manual curation from iYali4

70. long-chain alcohol dehydrogenase (C16)
   hexadecanol + 0.00294087 prot_Q6CGT5 + H2O + 2 NAD => hexadecanal + 2 H+ + 2 NADH  (cytoplasm)
   Genes: YALI0A16379g
   Note: Manual curation from iYali4

71. long-chain alcohol dehydrogenase (C16) (reversible)
   hexadecanal + 0.00625338 prot_Q6CGT5 + 2 H+ + 2 NADH => hexadecanol + H2O + 2 NAD  (cytoplasm)
   Genes: YALI0A16379g
   Note: Manual curation from iYali4

72. long-chain alcohol dehydrogenase (C16)
   hexadecanol + 345.387 prot_Q6C5R5 + H2O + 2 NAD => hexadecanal + 2 H+ + 2 NADH  (cytoplasm)
   Genes: YALI0E15818g
   Note: Manual curation from iYali4

73. long-chain alcohol dehydrogenase (C16) (reversible)
   hexadecanal + 345.387 prot_Q6C5R5 + 2 H+ + 2 NADH => hexadecanol + H2O + 2 NAD  (cytoplasm)
   Genes: YALI0E15818g
   Note: Manual curation from iYali4

74. long-chain alcohol dehydrogenase (C16)
   hexadecanol + 15.749 prot_Q6CAJ7 + H2O + 2 NAD => hexadecanal + 2 H+ + 2 NADH  (cytoplasm)
   Genes: YALI0D02167g
   Note: Manual curation from iYali4

75. long-chain alcohol dehydrogenase (C16) (reversible)
   hexadecanal + 6.2712 prot_Q6CAJ7 + 2 H+ + 2 NADH => hexadecanol + H2O + 2 NAD  (cytoplasm)
   Genes: YALI0D02167g
   Note: Manual curation from iYali4

76. long-chain alcohol dehydrogenase (C16)
   hexadecanol + 0.00293571 prot_Q6CGX5 + H2O + 2 NAD => hexadecanal + 2 H+ + 2 NADH  (cytoplasm)
   Genes: YALI0A15147g
   Note: Manual curation from iYali4

77. long-chain alcohol dehydrogenase (C16) (reversible)
   hexadecanal + 0.00624241 prot_Q6CGX5 + 2 H+ + 2 NADH => hexadecanol + H2O + 2 NAD  (cytoplasm)
   Genes: YALI0A15147g
   Note: Manual curation from iYali4

78. long-chain alcohol dehydrogenase (C16)
   hexadecanol + 0.00298048 prot_Q6C6P0 + H2O + 2 NAD => hexadecanal + 2 H+ + 2 NADH  (cytoplasm)
   Genes: YALI0E07766g
   Note: Manual curation from iYali4

79. long-chain alcohol dehydrogenase (C16) (reversible)
   hexadecanal + 0.00633759 prot_Q6C6P0 + 2 H+ + 2 NADH => hexadecanol + H2O + 2 NAD  (cytoplasm)
   Genes: YALI0E07766g
   Note: Manual curation from iYali4

80. long-chain alcohol oxidase (C16), EC 1.1.3.20
   hexadecanol + 0.312884 prot_Q6CEP8 + oxygen => hexadecanal + hydrogen peroxide  (cytoplasm)
   Genes: YALI0B14014g
   Note: Manual curation from iYali4

81. alkane oxidase (C16)
   hexadecane + 2.23758 prot_F2Z6H3 + H+ + NADPH + oxygen => hexadecanol + H2O + NADP(+)  (cytoplasm)
   Genes: YALI0B13816g
   Note: Manual curation from iYali4

82. alkane oxidase (C16)
   hexadecane + 6.85553 prot_F2Z6J3 + H+ + NADPH + oxygen => hexadecanol + H2O + NADP(+)  (cytoplasm)
   Genes: YALI0F01320g
   Note: Manual curation from iYali4

Genes: YALI0E25982g, YALI0B13816g, YALI0F09603g, YALI0D25630g, YALI0E07787g, YALI0A16379g, YALI0E15818g, YALI0D02167g, YALI0A15147g, YALI0E07766g, YALI0B01848g, YALI0F01320g, YALI0B14014g